Fructose and mannose metabolism in Escherichia coli KTE211
Subsystem of AGORA2 Escherichia coli KTE211, a genome-scale metabolic model of Escherichia coli KTE211, version 2.01. It holds 29 reactions and 62 genes.

1. alpha-D-mannosyl-3-phosphoglycerate phosphohydrolase (AMPGPH)
   2-(alpha-D-Mannosyl)-3-phosphoglycerate + Water <-> proton + 2(alpha-D-Mannosyl)-D-glycerate + hydrogenphosphate  (cytosol)
   Genes: WP_001295884.1

2. D-Fructose 2-phosphate phosphatase (DF2PP)
   beta-D-Fructose 2-phosphate + Water <-> D-Fructose + proton + hydrogenphosphate  (cytosol)
   Genes: WP_001296149.1

3. Hexokinase (D-Fructose:ATP) (HEX7), EC 2.7.1.1, 2.7.1.4
   ATP + D-Fructose -> ADP + D-Fructose 6-phosphate + proton  (cytosol)

4. ADP:D-fructose-6-phosphate 1-phosphotransferase (ADP1P)
   ADP + D-Fructose 6-phosphate <-> AMP + D-Fructose 1,6-bisphosphate + proton  (cytosol)
   Genes: WP_001545694.1 or A15W_RS21285 or WP_000350265.1 or A15W_RS20230 or WP_000621627.1 or WP_000285500.1 or A15W_RS01455

5. mannitol-1-phosphate 5-dehydrogenase (M1PD), EC 1.1.1.17
   D-Mannitol 1-phosphate + Nicotinamide adenine dinucleotide <-> D-Fructose 6-phosphate + proton + Nicotinamide adenine dinucleotide - reduced  (cytosol)
   Genes: (WP_071550274.1 or A15W_RS02530 or WP_000645408.1 or WP_071589430.1) or (WP_071550274.1 or A15W_RS02530 or WP_000645408.1 or WP_071589430.1)

6. Mannose-6-Phosphate Isomerase (MAN6PI), EC 5.3.1.8
   D-Mannose 6-phosphate <-> D-Fructose 6-phosphate  (cytosol)
   Genes: A15W_RS12600 or A15W_RS10300 or WP_001170641.1

7. sorbitol-6-phosphate dehydrogenase (SBTPD), EC 1.1.1.140
   Nicotinamide adenine dinucleotide + D-Sorbitol 6-phosphate <-> D-Fructose 6-phosphate + proton + Nicotinamide adenine dinucleotide - reduced  (cytosol)
   Genes: (A15W_RS22795 or A15W_RS07535 or WP_001195410.1) or (WP_001195410.1 or A15W_RS22795 or A15W_RS07535)

8. Ketohexokinase (KHK), EC 2.7.1.3
   ATP + D-Fructose -> ADP + D-Fructose 1-phosphate + proton  (cytosol)
   Genes: A15W_RS00025 or A15W_RS00215

9. D-Fructose 1-Phosphate D-Glyceraldehyde-3-Phosphate-Lyase (FBA2), EC 4.1.2.13
   D-Fructose 1-phosphate <-> Dihydroxyacetone phosphate + D-Glyceraldehyde  (cytosol)
   Genes: A15W_RS06400 or WP_000440772.1

10. L-fuculose 1-phosphate aldolase (FCLPA), EC 4.1.2.17
   L-Fuculose 1-phosphate <-> Dihydroxyacetone phosphate + (S)-lactaldehyde  (cytosol)
   Genes: (A15W_RS21100 or A15W_RS07065) or A15W_RS04865

11. Rhamnulose-1-phosphate aldolase (RMPA), EC 4.1.2.19
   L-Rhamnulose 1-phosphate <-> Dihydroxyacetone phosphate + (S)-lactaldehyde  (cytosol)
   Genes: A15W_RS00610 or WP_001179746.1

12. Triokinase (TRIOK), EC 2.7.1.28
   ATP + D-Glyceraldehyde -> ADP + Glyceraldehyde 3-phosphate + proton  (cytosol)
   Genes: A15W_RS17500 or WP_001295840.1

13. xylose isomerase (XYLI2), EC 5.3.1.5
   D-glucose <-> D-Fructose  (cytosol)
   Genes: (A15W_RS02690 or WP_001149592.1) or (A15W_RS22770 or WP_000789981.1)

14. ATP:erythritol 4-phosphotransferase (ETLPT)
   ATP + Erythritol <-> ADP + D-Erythritol 4-phosphate  (cytosol)
   Genes: A15W_RS00495 or WP_001545844.1 or WP_000136804.1

15. Fructose-2, 6-Bisphosphate 2-Phosphatase (FBP26), EC 3.1.3.46
   beta-D-fructofuranose 2,6-bisphosphate(4-) + Water -> D-Fructose 6-phosphate + hydrogenphosphate  (cytosol)
   Genes: A15W_RS00415 or A15W_RS17670

16. L-fucose isomerase (FCI), EC 5.3.1.25
   L-fucose <-> L-fuculose  (cytosol)
   Genes: WP_000724161.1 or A15W_RS07055

17. L-fuculokinase (FCLK), EC 2.7.1.51
   ATP + L-fuculose -> ADP + L-Fuculose 1-phosphate + proton  (cytosol)
   Genes: (A15W_RS07050 or WP_000808363.1) or WP_001171676.1

18. Fucokinase (FK), EC 2.7.1.52
   ATP + L-fucose -> ADP + L-Fucose 1-phosphate + proton  (cytosol)
   Genes: A15W_RS09750 or WP_000091263.1

19. Hexokinase (D-Mannose:ATP) (HEX4), EC 2.7.1.1, 2.7.1.7
   ATP + D-Mannose -> ADP + proton + D-Mannose 6-phosphate  (cytosol)

20. Phosphomannomutase (PMANM), EC 5.4.2.8
   D-Mannose 1-phosphate <-> D-Mannose 6-phosphate  (cytosol)
   Genes: A15W_RS10305

21. Mannose-1-Phosphate Guanylyltransferase (GDP) (MAN1PT2), EC 2.7.7.22
   GDP + proton + D-Mannose 1-phosphate -> GDP-alpha-D-mannose(2-) + hydrogenphosphate  (cytosol)
   Genes: A15W_RS10300 or A15W_RS10300

22. GDP-D-Mannose Dehydratase (GMAND), EC 4.2.1.47
   GDP-alpha-D-mannose(2-) -> GDP-4-dehydro-6-deoxy-alpha-D-mannose(2-) + Water  (cytosol)
   Genes: WP_000048190.1 or A15W_RS10280

23. GDP-L-Fucose Synthase (GFUCS), EC 1.1.1.271
   GDP-4-dehydro-6-deoxy-alpha-D-mannose(2-) + proton + Nicotinamide adenine dinucleotide phosphate - reduced -> GDP-L-fucose(2-) + Nicotinamide adenine dinucleotide phosphate  (cytosol)
   Genes: A15W_RS10285

24. Alpha-galactosidase (EC 3.2.1.22) (MANA4)
   Water + mannotriose (beta-1,4) <-> D-Galactose + Melibiose  (cytosol)
   Genes: A15W_RS22190

25. mannitol 1 phosphatase (MNLP)
   Water + D-Mannitol 1-phosphate -> D-Mannitol + hydrogenphosphate  (cytosol)
   Genes: A15W_RS15355

26. L-rhamnose isomerase (RMI), EC 5.3.1.14
   L-Rhamnose <-> L-Rhamnulose  (cytosol)
   Genes: (A15W_RS00605 or WP_001545704.1) or (A15W_RS00605 or WP_001545704.1)

27. rhamnulokinase (RMK), EC 2.7.1.5
   ATP + L-Rhamnulose -> ADP + proton + L-Rhamnulose 1-phosphate  (cytosol)
   Genes: WP_000144100.1 or A15W_RS00600

28. salicylaldehyde:NAD+ oxidoreductase (SCALDOR)
   Water + Nicotinamide adenine dinucleotide + Salicylaldehyde <-> 2 proton + Nicotinamide adenine dinucleotide - reduced + Salicylic acid, o-Hydroxybenzoic acid  (cytosol)
   Genes: WP_001289165.1 or WP_000799949.1 or A15W_RS03400

29. L-sorbose 1-phosphate reductase (SRBL1PR), EC 1.1.1.-
   Nicotinamide adenine dinucleotide phosphate - reduced + L-Sorbose 1-phosphate <-> Nicotinamide adenine dinucleotide phosphate + D-Sorbitol 6-phosphate  (cytosol)
   Genes: WP_000853238.1 or A15W_RS22820 or WP_001617773.1